Glycolysis / Gluconeogenesis in Microcystis aeruginosa PCC 9806
Subsystem of Microcystis_aeruginosa_PCC_9806_net_KBase_model (jackmeersman/ComputationalBiologyResearch), a genome-scale metabolic model of Microcystis aeruginosa PCC 9806. It holds 22 reactions and 31 genes.
The model file names no subsystems; reactions are grouped by the subsystem or pathway that their identifiers have in BiGG, VMH, KEGG or MetaCyc, so a group may be only a fragment of its pathway.

1. ITP oxaloacetate carboxy lyase adding ITP phosphoenolpyruvate forming, EC 4.1.1.32
   Oxaloacetate + ITP <=> CO2 + Phosphoenolpyruvate + IDP  (cytosol_0)
   Genes: kb|g.24953.CDS.153

2. ATP pyruvate 2 O phosphotransferase, EC 2.7.1.40
   ATP + Pyruvate <=> ADP + Phosphoenolpyruvate + H+  (cytosol_0)
   Genes: kb|g.24953.CDS.2846 or kb|g.24953.CDS.4519

3. 2 phospho D glycerate hydro lyase phosphoenolpyruvate forming, EC 4.2.1.11
   2-Phospho-D-glycerate <=> H2O + Phosphoenolpyruvate  (cytosol_0)
   Genes: ((kb|g.24953.CDS.1059)) or ((kb|g.24953.CDS.4083))

4. GTP oxaloacetate carboxy lyase adding GTPphosphoenolpyruvate forming, EC 4.1.1.32
   Oxaloacetate + GTP => CO2 + GDP + Phosphoenolpyruvate  (cytosol_0)
   Genes: kb|g.24953.CDS.153

5. (S)-Lactate:NAD+ oxidoreductase, EC 1.1.1.27
   NAD + L-Lactate <=> NADH + Pyruvate + H+  (cytosol_0)
   Genes: ((kb|g.24953.CDS.2936)) or ((kb|g.24953.CDS.2936))

6. pyruvate thiamin diphosphate acetaldehydetransferase decarboxylating, EC 1.2.4.1, 2.2.1.6, 4.1.1.1
   Pyruvate + TPP + H+ => CO2 + 2-Hydroxyethyl-ThPP  (cytosol_0)
   Genes: ((kb|g.24953.CDS.3205)) or ((kb|g.24953.CDS.3675) and (kb|g.24953.CDS.1078 or kb|g.24953.CDS.2567)) or ((kb|g.24953.CDS.3397) and (kb|g.24953.CDS.2132)) or ((kb|g.24953.CDS.3205))

7. 2-(alpha-Hydroxyethyl)thiamine diphosphate:lipoamide, EC 1.2.4.1
   Lipoamide + 2-Hydroxyethyl-ThPP <=> TPP + S-Acetyldihydrolipoamide  (cytosol_0)
   Genes: (kb|g.24953.CDS.2132) and (kb|g.24953.CDS.3397)

8. rxn00544, EC 4.1.1.1
   TPP + Acetaldehyde <=> 2-Hydroxyethyl-ThPP  (cytosol_0)
   Genes: ((kb|g.24953.CDS.3205)) or ((kb|g.24953.CDS.3205))

9. acetyl-CoA:enzyme N6-(dihydrolipoyl)lysine S-acetyltransferase, EC 2.3.1.12
   Acetyl-CoA + Dihydrolipoamide <=> CoA + S-Acetyldihydrolipoamide  (cytosol_0)
   Genes: kb|g.24953.CDS.1775

10. ATP beta D glucose 6 phosphotransferase, EC 2.7.1.1, 2.7.1.2
   ATP + beta-D-Glucose <=> ADP + H+ + beta-D-Glucose 6-phosphate  (cytosol_0)
   Genes: kb|g.24953.CDS.4124

11. beta-D-Glucose 6-phosphate ketol-isomerase, EC 5.3.1.9
   beta-D-Glucose 6-phosphate <=> D-fructose-6-phosphate  (cytosol_0)
   Genes: kb|g.24953.CDS.2523

12. alpha-D-Glucose 6-phosphate ketol-isomerase, EC 5.1.3.15, 5.3.1.9
   D-glucose-6-phosphate <=> beta-D-Glucose 6-phosphate  (cytosol_0)
   Genes: kb|g.24953.CDS.2523

13. 2-Phospho-D-glycerate 2,3-phosphomutase, EC 5.4.2.1, 5.4.2.11, 5.4.2.12
   2-Phospho-D-glycerate <=> 3-Phosphoglycerate  (cytosol_0)
   Genes: ((kb|g.24953.CDS.94)) or ((kb|g.24953.CDS.1502))

14. ATP:3-phospho-D-glycerate 1-phosphotransferase, EC 2.7.2.3
   ATP + 3-Phosphoglycerate <=> ADP + 1,3-Bisphospho-D-glycerate  (cytosol_0)
   Genes: kb|g.24953.CDS.3447

15. D-Glyceraldehyde-3-phosphate:NAD+ oxidoreductase(phosphorylating), EC 1.2.1.12, 1.2.1.59
   NAD + Phosphate + Glyceraldehyde3-phosphate <=> NADH + H+ + 1,3-Bisphospho-D-glycerate  (cytosol_0)
   Genes: kb|g.24953.CDS.768

16. 3 phospho D glycerate 1 2 phosphomutase, EC 5.4.2.1, 5.4.2.4
   H+ + 1,3-Bisphospho-D-glycerate <=> DPG  (cytosol_0)
   Genes: kb|g.24953.CDS.2559 or kb|g.24953.CDS.574 or kb|g.24953.CDS.2616

17. D-Glyceraldehyde-3-phosphate:NADP+ oxidoreductase(phosphorylating), EC 1.2.1.13, 1.2.1.59
   NADPH + H+ + 1,3-Bisphospho-D-glycerate => NADP + Phosphate + Glyceraldehyde3-phosphate  (cytosol_0)
   Genes: ((kb|g.24953.CDS.2925)) or ((kb|g.24953.CDS.2854))

18. D glyceraldehyde 3 phosphate aldose ketose isomerase, EC 5.3.1.1
   Glyceraldehyde3-phosphate <=> Glycerone-phosphate  (cytosol_0)
   Genes: kb|g.24953.CDS.1726

19. Ethanol:NAD+ oxidoreductase, EC 1.1.1.1, 1.1.1.71
   NAD + Ethanol <=> NADH + H+ + Acetaldehyde  (cytosol_0)
   Genes: ((kb|g.24953.CDS.3162 or kb|g.24953.CDS.3561)) or ((kb|g.24953.CDS.3162 or kb|g.24953.CDS.3561))

20. Acetaldehyde:NAD+ oxidoreductase, EC 1.2.1.3, 1.2.1.5
   H2O + NAD + Acetaldehyde => NADH + Acetate + 2 H+  (cytosol_0)
   Genes: kb|g.24953.CDS.3405

21. Acetate:CoA ligase (AMP-forming), EC 6.2.1.1
   ATP + CoA + Acetate <=> PPi + AMP + Acetyl-CoA + H+  (cytosol_0)
   Genes: kb|g.24953.CDS.4139

22. alpha-D-Glucose 1-phosphate 1,6-phosphomutase, EC 5.4.2.2, 5.4.2.5
   Glucose-1-phosphate <=> D-glucose-6-phosphate  (cytosol_0)
   Genes: ((kb|g.24953.CDS.1979)) or ((kb|g.24953.CDS.1731))

Genes: kb|g.24953.CDS.2132, kb|g.24953.CDS.3397, kb|g.24953.CDS.153, kb|g.24953.CDS.3205, kb|g.24953.CDS.2846, kb|g.24953.CDS.4519, kb|g.24953.CDS.768, kb|g.24953.CDS.3405, kb|g.24953.CDS.2523, kb|g.24953.CDS.2936, kb|g.24953.CDS.1726, kb|g.24953.CDS.1775, kb|g.24953.CDS.4124, kb|g.24953.CDS.3447, kb|g.24953.CDS.94, kb|g.24953.CDS.1502, kb|g.24953.CDS.3162, kb|g.24953.CDS.3561, kb|g.24953.CDS.3675, kb|g.24953.CDS.1078, kb|g.24953.CDS.2567, kb|g.24953.CDS.1059, kb|g.24953.CDS.4083, kb|g.24953.CDS.4139, kb|g.24953.CDS.2559, kb|g.24953.CDS.574, kb|g.24953.CDS.2616, kb|g.24953.CDS.2925, kb|g.24953.CDS.2854, kb|g.24953.CDS.1979, kb|g.24953.CDS.1731